Rectum.out.p_ctg.gfa.seq.fa.len.circular.fa.143 (ParkinsonLab/ChickenGIT_modeling): putrescine degradation V
Organism: an organism or community that the file does not name
3 reactions and 1 gene.

1. 3-aminopropanal:NAD+ oxidoreductase, EC 1.2.1.19, 1.5.1.35
   2 H+ + NADH + beta-Alanine <-> H2O + NAD + 3-Aminopropanal  (cytosol)
   Genes: Rectum_out_p_ctg_gfa_seq_fa_len_circular_806225_804798

2. 4-aminobutanal:NAD+ 1-oxidoreductase, EC 1.2.1.19, 1.5.1.35
   H2O + NAD + 4-Aminobutanal -> 2 H+ + NADH + GABA  (cytosol)
   Genes: Rectum_out_p_ctg_gfa_seq_fa_len_circular_806225_804798

3. 1-pyrroline dehydrogenase, EC 1.2.1.19, 1.5.1.35
   2 H2O + NAD + 1-Pyrroline -> 2 H+ + NADH + GABA  (cytosol)
   Genes: Rectum_out_p_ctg_gfa_seq_fa_len_circular_806225_804798